Path2Models BMID000000142751: Riboflavin metabolism
Organism: Bacillus subtilis subsp. subtilis str. BSP1
9 reactions and 5 genes.
The model assigns no subsystems; reactions are grouped by the KEGG pathway of their KEGG reaction, so a group may be only a fragment of its pathway. Arrows are two-way because the pipeline did not curate directions.

1. ATP:FMN adenylyltransferase, EC 2.7.7.2
   H(+) + ATP + flavin mononucleotide <=> diphosphate(3-) + FAD  (intracellular)
   Genes: A7A1_3417

2. GTP 7,8-8,9-dihydrolase (diphosphate-forming), EC 3.5.4.25
   3 H2O + GTP <=> 2 H(+) + diphosphate(3-) + formate + 2,5-diamino-4-hydroxy-6-(5-phosphonatoribosylamino)pyrimidine(3-)  (intracellular)
   Genes: A7A1_3015

3. 2,5-Diamino-6-hydroxy-4-(5-phosphoribosylamino)-pyrimidine 2-aminohydrolase, EC 3.5.4.26
   H(+) + H2O + 2,5-diamino-4-hydroxy-6-(5-phosphonatoribosylamino)pyrimidine(3-) <=> NH4(+) + 5-amino-6-(5-phospho-D-ribosylamino)uracil  (intracellular)
   Genes: A7A1_3017

4. 5-amino-6-(5-phosphoribitylamino)uracil:NADP+ 1'-oxidoreductase, EC 1.1.1.193
   H(+) + 5-amino-6-(5-phospho-D-ribosylamino)uracil + NADPH <=> 5-amino-6-(5-phospho-D-ribitylamino)uracil + NADP(+)  (intracellular)
   Genes: A7A1_3017

5. D-ribulose 5-phosphate formate-lyase (L-3,4-dihydroxybutan-2-one 4-phosphate-forming), EC 4.1.99.12
   H(+) + 1-deoxy-L-glycero-tetrulose 4-phosphate + formate <=> D-ribulose 5-phosphate(2-)  (intracellular)
   Genes: A7A1_3015

6. ATP:riboflavin 5'-phosphotransferase, EC 2.7.1.26
   H(+) + flavin mononucleotide + ADP <=> riboflavin + ATP  (intracellular)
   Genes: A7A1_3417

7. 6,7-Dimethyl-8-(1-D-ribityl)lumazine:6,7-dimethyl-8-(1-D-ribityl)lumazine 2,3-butanediyltransferase, EC 2.5.1.9
   H(+) + riboflavin + 5-amino-6-(D-ribitylamino)uracil <=> H(+) + 2 6,7-dimethyl-8-(1-D-ribityl)lumazine  (intracellular)
   Genes: A7A1_3016

8. 5-amino-6-(D-ribitylamino)uracil butanedionetransferase, EC 2.5.1.78, 2.5.1.9
   H(+) + 6,7-dimethyl-8-(1-D-ribityl)lumazine + 2 H2O + phosphate <=> H(+) + 1-deoxy-L-glycero-tetrulose 4-phosphate + 5-amino-6-(D-ribitylamino)uracil  (intracellular)
   Genes: A7A1_3014

9. CTP:riboflavin 5'-phosphotransferase, EC 2.7.1.161
   H(+) + CDP + flavin mononucleotide <=> riboflavin + CTP(3-)  (intracellular)
   Genes: A7A1_3417

Genes: A7A1_3015, A7A1_3417, A7A1_3017, A7A1_3014, A7A1_3016